One subsystem of AGORA2 Shigella flexneri 5 str 8401, a genome-scale metabolic model of Shigella flexneri 5 str 8401, version 2.01: 1056 reactions (part 3 of 5).

416. beta-glucuronidase reaction product export Dihydroxyvoriconazole, periplasmatic
   Dihydroxyvoriconazole [cytosol] -> Dihydroxyvoriconazole [periplasm]

417. Dihydroxyvoriconazole diffusion extracellular to periplasm
   Dihydroxyvoriconazole [extracellular space] <-> Dihydroxyvoriconazole [periplasm]

418. 2-deoxy-D-ribose diffusion extracellular to periplasm
   2-deoxy-D-ribose [extracellular space] <-> 2-deoxy-D-ribose [periplasm]

419. Deoxyribose transport via ABC system, periplasmatic
   ATP [cytosol] + 2-deoxy-D-ribose [periplasm] + H2O [cytosol] -> ADP [cytosol] + 2-deoxy-D-ribose [cytosol] + H+ [cytosol] + phosphate [cytosol]

420. Deoxyuridine diffusion extracellular to periplasm
   Deoxyuridine [extracellular space] <-> Deoxyuridine [periplasm]

421. deoxyuridine transport in via proton symport, periplasmatic
   Deoxyuridine [periplasm] + H+ [periplasm] -> Deoxyuridine [cytosol] + H+ [cytosol]

422. Dextrorphan O-Glucuronide diffusion extracellular to periplasm
   Dextrorphan O-Glucuronide [extracellular space] <-> Dextrorphan O-Glucuronide [periplasm]

423. Glucuronate transport in via proton symport Dextrorphan O-Glucuronide, periplasmatic
   Dextrorphan O-Glucuronide [periplasm] + H+ [periplasm] -> Dextrorphan O-Glucuronide [cytosol] + H+ [cytosol]

424. beta-glucuronidase reaction product export Dextrorphan, periplasmatic
   Dextrorphan [cytosol] -> Dextrorphan [periplasm]

425. Dextrorphan diffusion extracellular to periplasm
   Dextrorphan [extracellular space] <-> Dextrorphan [periplasm]

426. Efavirenz Glucuronide diffusion extracellular to periplasm
   Efavirenz Glucuronide [extracellular space] <-> Efavirenz Glucuronide [periplasm]

427. Glucuronate transport in via proton symport Efavirenz Glucuronide, periplasmatic
   Efavirenz Glucuronide [periplasm] + H+ [periplasm] -> Efavirenz Glucuronide [cytosol] + H+ [cytosol]

428. beta-glucuronidase reaction product export Efavirenz, periplasmatic
   Efavirenz [cytosol] -> Efavirenz [periplasm]

429. Efavirenz diffusion extracellular to periplasm
   Efavirenz [extracellular space] <-> Efavirenz [periplasm]

430. Eltrombopag Glucuronide (M2) diffusion extracellular to periplasm
   Eltrombopag Glucuronide (M2) [extracellular space] <-> Eltrombopag Glucuronide (M2) [periplasm]

431. Glucuronate transport in via proton symport Eltrombopag Glucuronide (M2), periplasmatic
   Eltrombopag Glucuronide (M2) [periplasm] + H+ [periplasm] -> Eltrombopag Glucuronide (M2) [cytosol] + H+ [cytosol]

432. Eltrombopag M3 (Glucuronide Conjugate) diffusion extracellular to periplasm
   Eltrombopag M3 (Glucuronide Conjugate) [extracellular space] <-> Eltrombopag M3 (Glucuronide Conjugate) [periplasm]

433. Glucuronate transport in via proton symport Eltrombopag M3 (Glucuronide Conjugate), periplasmatic
   Eltrombopag M3 (Glucuronide Conjugate) [periplasm] + H+ [periplasm] -> Eltrombopag M3 (Glucuronide Conjugate) [cytosol] + H+ [cytosol]

434. Eltrombopag M4 (Glucuronide Conjugate) diffusion extracellular to periplasm
   Eltrombopag M4 (Glucuronide Conjugate) [extracellular space] <-> Eltrombopag M4 (Glucuronide Conjugate) [periplasm]

435. Glucuronate transport in via proton symport Eltrombopag M4 (Glucuronide Conjugate), periplasmatic
   Eltrombopag M4 (Glucuronide Conjugate) [periplasm] + H+ [periplasm] -> Eltrombopag M4 (Glucuronide Conjugate) [cytosol] + H+ [cytosol]

436. beta-glucuronidase reaction product export Eltrombopag, periplasmatic
   Eltrombopag [cytosol] -> Eltrombopag [periplasm]

437. Eltrombopag diffusion extracellular to periplasm
   Eltrombopag [extracellular space] <-> Eltrombopag [periplasm]

438. 17beta-estradiol 3-glucosiduronic acid diffusion extracellular to periplasm
   17beta-estradiol 3-glucosiduronic acid [extracellular space] <-> 17beta-estradiol 3-glucosiduronic acid [periplasm]

439. Glucuronate transport in via proton symport estradiol-17-glucuronide, periplasmatic
   17beta-estradiol 3-glucosiduronic acid [periplasm] + H+ [periplasm] -> 17beta-estradiol 3-glucosiduronic acid [cytosol] + H+ [cytosol]

440. beta-glucuronidase reaction product export estradiol, periplasmatic
   Estradiol c [cytosol] -> Estradiol c [periplasm]

441. estradiol diffusion extracellular to periplasm
   Estradiol c [extracellular space] <-> Estradiol c [periplasm]

442. 16-Glucuronide-estriol diffusion extracellular to periplasm
   16-Glucuronide-estriol [extracellular space] <-> 16-Glucuronide-estriol [periplasm]

443. Glucuronate transport in via proton symport estriol-16-glucuronide, periplasmatic
   16-Glucuronide-estriol [periplasm] + H+ [periplasm] -> 16-Glucuronide-estriol [cytosol] + H+ [cytosol]

444. beta-glucuronidase reaction product export estriol, periplasmatic
   Estriol c [cytosol] -> Estriol c [periplasm]

445. estriol diffusion extracellular to periplasm
   Estriol c [extracellular space] <-> Estriol c [periplasm]

446. estrone 3-glucosiduronic acid diffusion extracellular to periplasm
   estrone 3-glucosiduronic acid [extracellular space] <-> estrone 3-glucosiduronic acid [periplasm]

447. Glucuronate transport in via proton symport Estrone-3-glucuronide, periplasmatic
   estrone 3-glucosiduronic acid [periplasm] + H+ [periplasm] -> estrone 3-glucosiduronic acid [cytosol] + H+ [cytosol]

448. estrone diffusion extracellular to periplasm
   Estrone cytosol [extracellular space] <-> Estrone cytosol [periplasm]

449. beta-glucuronidase reaction product export estrone, periplasmatic
   Estrone cytosol [cytosol] -> Estrone cytosol [periplasm]

450. ethanesulfonate diffusion extracellular to periplasm
   ethanesulfonate [extracellular space] <-> ethanesulfonate [periplasm]

451. ethanesulfonate transport via ABC system, periplasmatic
   ATP [cytosol] + ethanesulfonate [periplasm] + H2O [cytosol] -> ADP [cytosol] + ethanesulfonate [cytosol] + H+ [cytosol] + phosphate [cytosol]

452. ethanol diffusion extracellular to periplasm
   Ethanol [extracellular space] <-> Ethanol [periplasm]

453. ethanol reversible transport via proton symport, periplasmatic
   Ethanol [periplasm] + H+ [periplasm] <-> Ethanol [cytosol] + H+ [cytosol]

454. Ezetimibe Glucuronide diffusion extracellular to periplasm
   Ezetimibe Glucuronide [extracellular space] <-> Ezetimibe Glucuronide [periplasm]

455. Glucuronate transport in via proton symport Ezetimibe Glucuronide, periplasmatic
   Ezetimibe Glucuronide [periplasm] + H+ [periplasm] -> Ezetimibe Glucuronide [cytosol] + H+ [cytosol]

456. beta-glucuronidase reaction product export Ezetimibe, periplasmatic
   Ezetimibe [cytosol] -> Ezetimibe [periplasm]

457. Ezetimibe diffusion extracellular to periplasm
   Ezetimibe [extracellular space] <-> Ezetimibe [periplasm]

458. Fe2+ diffusion extracellular to periplasm
   Fe2+ [extracellular space] <-> Fe2+ [periplasm]

459. iron (II) transport via ABC system, periplasmatic
   ATP [cytosol] + Fe2+ [periplasm] + H2O [cytosol] -> ADP [cytosol] + Fe2+ [cytosol] + H+ [cytosol] + phosphate [cytosol]

460. Fe3+ diffusion extracellular to periplasm
   Fe3+ [extracellular space] <-> Fe3+ [periplasm]

461. iron (III) transport via ABC system, periplasmatic, EC 3.6.3.30
   ATP [cytosol] + Fe3+ [periplasm] + H2O [cytosol] -> ADP [cytosol] + Fe3+ [cytosol] + H+ [cytosol] + phosphate [cytosol]

462. iron III transport, periplasmatic
   Fe3+ [periplasm] -> Fe3+ [cytosol]

463. Ferrichrome diffusion extracellular to periplasm
   Ferrichrome [extracellular space] <-> Ferrichrome [periplasm]

464. Ferrichrome transport via ABC module, periplasmatic, EC 3.6.3.34
   ATP [cytosol] + Ferrichrome [periplasm] + H2O [cytosol] -> ADP [cytosol] + Ferrichrome [cytosol] + H+ [cytosol] + phosphate [cytosol]

465. Formate diffusion extracellular to periplasm
   Formate [extracellular space] <-> Formate [periplasm]

466. formate transport in via proton symport, periplasmatic
   Formate [periplasm] + H+ [periplasm] <-> Formate [cytosol] + H+ [cytosol]

467. D-Fructose diffusion extracellular to periplasm
   D-Fructose [extracellular space] <-> D-Fructose [periplasm]

468. D-fructose transport via PEP:Pyr PTS, periplasmatic
   D-Fructose [periplasm] + Phosphoenolpyruvate [cytosol] -> D-Fructose 1-phosphate [cytosol] + Pyruvate [cytosol]

469. L-Fucose 1-phosphate diffusion extracellular to periplasm
   L-Fucose 1-phosphate [extracellular space] <-> L-Fucose 1-phosphate [periplasm]

470. Fucose 1-phosphate transport via phosphate antiport, periplasmatic
   L-Fucose 1-phosphate [periplasm] + 2 phosphate [cytosol] <-> L-Fucose 1-phosphate [cytosol] + 2 phosphate [periplasm]

471. Fumarate diffusion extracellular to periplasm
   Fumarate [extracellular space] <-> Fumarate [periplasm]

472. Fumarate transport via proton symport (2 H), periplasmatic
   Fumarate [periplasm] + 2 H+ [periplasm] -> Fumarate [cytosol] + 2 H+ [cytosol]

473. Fumarate transport via diffusion, periplasmatic
   Fumarate [cytosol] <-> Fumarate [periplasm]

474. fluvstatin-glucuronide diffusion extracellular to periplasm
   fluvstatin-glucuronide [extracellular space] <-> fluvstatin-glucuronide [periplasm]

475. Glucuronate transport in via proton symport fluvstatin-glucuronide, periplasmatic
   fluvstatin-glucuronide [periplasm] + H+ [periplasm] -> fluvstatin-glucuronide [cytosol] + H+ [cytosol]

476. des-isopropyl-dihydro-fluvastatin-tetranor-glucuronide diffusion extracellular to periplasm
   des-isopropyl-dihydro-fluvastatin-tetranor-glucuronide [extracellular space] <-> des-isopropyl-dihydro-fluvastatin-tetranor-glucuronide [periplasm]

477. Glucuronate transport in via proton symport des-isopropyl-dihydro-fluvastatin-tetranor-glucuronide, periplasmatic
   des-isopropyl-dihydro-fluvastatin-tetranor-glucuronide [periplasm] + H+ [periplasm] -> des-isopropyl-dihydro-fluvastatin-tetranor-glucuronide [cytosol] + H+ [cytosol]

478. beta-glucuronidase reaction product export des-isopropyl-dihydro-fluvastatin-tetranor, periplasmatic
   des-isopropyl-dihydro-fluvastatin-tetranor [cytosol] -> des-isopropyl-dihydro-fluvastatin-tetranor [periplasm]

479. des-isopropyl-dihydro-fluvastatin-tetranor diffusion extracellular to periplasm
   des-isopropyl-dihydro-fluvastatin-tetranor [extracellular space] <-> des-isopropyl-dihydro-fluvastatin-tetranor [periplasm]

480. beta-glucuronidase reaction product export fluvastatin, periplasmatic
   fluvastatin [cytosol] -> fluvastatin [periplasm]

481. fluvastatin diffusion extracellular to periplasm
   fluvastatin [extracellular space] <-> fluvastatin [periplasm]

482. D-Glucose 6-phosphate diffusion extracellular to periplasm
   D-Glucose 6-phosphate [extracellular space] <-> D-Glucose 6-phosphate [periplasm]

483. Glucose-6-phosphate transport via phosphate antiport, periplasmatic
   D-Glucose 6-phosphate [periplasm] + 2 phosphate [cytosol] -> D-Glucose 6-phosphate [cytosol] + 2 phosphate [periplasm]

484. D-Galactonate diffusion extracellular to periplasm
   D-Galactonate [extracellular space] <-> D-Galactonate [periplasm]

485. D-galactonate transport via proton symport, reversible, periplasmatic
   D-Galactonate [periplasm] + H+ [periplasm] <-> D-Galactonate [cytosol] + H+ [cytosol]

486. D-Galactarate diffusion extracellular to periplasm
   D-Galactarate [extracellular space] <-> D-Galactarate [periplasm]

487. galactarate transport in via proton symport, periplasmatic
   D-Galactarate [periplasm] + H+ [periplasm] <-> D-Galactarate [cytosol] + H+ [cytosol]

488. galactitol diffusion extracellular to periplasm
   galactitol [extracellular space] <-> galactitol [periplasm]

489. Galactitol transport via PEP:Pyr PTS, periplasmatic
   galactitol [periplasm] + Phosphoenolpyruvate [cytosol] -> Galactitol 1-phosphate [cytosol] + Pyruvate [cytosol]

490. galacturonate transport in via proton symport, periplasmatic
   D-Galacturonate [cytosol] + H+ [cytosol] <-> D-Galacturonate [periplasm] + H+ [periplasm]

491. D-Galacturonate diffusion extracellular to periplasm
   D-Galacturonate [extracellular space] <-> D-Galacturonate [periplasm]

492. D-Galactose diffusion extracellular to periplasm
   D-Galactose [extracellular space] <-> D-Galactose [periplasm]

493. D-galactose transport via ABC system, periplasmatic, EC 3.6.3.17
   ATP [cytosol] + D-Galactose [periplasm] + H2O [cytosol] -> ADP [cytosol] + D-Galactose [cytosol] + H+ [cytosol] + phosphate [cytosol]

494. Galactose Transport (Uniport), periplasmatic
   D-Galactose [periplasm] <-> D-Galactose [cytosol]

495. D-Galactose Transport via Proton Symport, periplasmatic
   D-Galactose [periplasm] + 2 H+ [periplasm] -> D-Galactose [cytosol] + 2 H+ [cytosol]

496. D-Glucosamine diffusion extracellular to periplasm
   D-Glucosamine [extracellular space] <-> D-Glucosamine [periplasm]

497. D-glucosamine transport via PEP:Pyr PTS, periplasmatic
   D-Glucosamine [periplasm] + Phosphoenolpyruvate [cytosol] -> D-Glucosamine 6-phosphate [cytosol] + Pyruvate [cytosol]

498. gamma-butyrobetaine transport, periplasmatic
   gamma-butyrobetaine [cytosol] -> gamma-butyrobetaine [periplasm]

499. glucuronide-conjugate of 3-methoxy-acetaminophen diffusion extracellular to periplasm
   glucuronide-conjugate of 3-methoxy-acetaminophen [extracellular space] <-> glucuronide-conjugate of 3-methoxy-acetaminophen [periplasm]

500. Glucuronate transport in via proton symport glucuronide-conjugate of 3-methoxy-acetaminophen, periplasmatic
   glucuronide-conjugate of 3-methoxy-acetaminophen [periplasm] + H+ [periplasm] -> glucuronide-conjugate of 3-methoxy-acetaminophen [cytosol] + H+ [cytosol]

501. D-gluconate diffusion extracellular to periplasm
   D-gluconate [extracellular space] <-> D-gluconate [periplasm]

502. D-gluconate transport via proton symport, reversible, periplasmatic
   D-gluconate [periplasm] + H+ [periplasm] <-> D-gluconate [cytosol] + H+ [cytosol]

503. D-glucarate(2-) diffusion extracellular to periplasm
   D-glucarate(2-) [extracellular space] <-> D-glucarate(2-) [periplasm]

504. glucarate transport in via proton symport, periplasmatic
   D-glucarate(2-) [periplasm] + H+ [periplasm] <-> D-glucarate(2-) [cytosol] + H+ [cytosol]

505. D-glucuronate diffusion extracellular to periplasm
   D-glucuronate [extracellular space] <-> D-glucuronate [periplasm]

506. glucuronate transport in via proton symport, periplasmatic
   D-glucuronate [periplasm] + H+ [periplasm] <-> D-glucuronate [cytosol] + H+ [cytosol]

507. D-glucose diffusion extracellular to periplasm
   D-glucose [extracellular space] <-> D-glucose [periplasm]

508. D-glucose transport via PEP:Pyr PTS, periplasmatic
   D-glucose [periplasm] + Phosphoenolpyruvate [cytosol] -> D-Glucose 6-phosphate [cytosol] + Pyruvate [cytosol]

509. L-glutamine diffusion extracellular to periplasm
   L-glutamine [extracellular space] <-> L-glutamine [periplasm]

510. L-glutamine transport via ABC system, periplasmatic, EC 3.6.3.21
   ATP [cytosol] + L-glutamine [periplasm] + H2O [cytosol] -> ADP [cytosol] + L-glutamine [cytosol] + H+ [cytosol] + phosphate [cytosol]

511. Galantamine Glucuronide diffusion extracellular to periplasm
   Galantamine Glucuronide [extracellular space] <-> Galantamine Glucuronide [periplasm]

512. Glucuronate transport in via proton symport Galantamine Glucuronide, periplasmatic
   Galantamine Glucuronide [periplasm] + H+ [periplasm] -> Galantamine Glucuronide [cytosol] + H+ [cytosol]

513. beta-glucuronidase reaction product export Galantamine, periplasmatic
   Galantamine [cytosol] -> Galantamine [periplasm]

514. Galantamine diffusion extracellular to periplasm
   Galantamine [extracellular space] <-> Galantamine [periplasm]

515. L-glutamate diffusion extracellular to periplasm
   L-glutamate [extracellular space] <-> L-glutamate [periplasm]

516. L-glutamate transport via ABC system, periplasmatic, EC 3.6.3.21
   ATP [cytosol] + L-glutamate [periplasm] + H2O [cytosol] -> ADP [cytosol] + L-glutamate [cytosol] + H+ [cytosol] + phosphate [cytosol]

517. L-glutamate transport in via proton symport, periplasmatic
   L-glutamate [periplasm] + H+ [periplasm] -> L-glutamate [cytosol] + H+ [cytosol]

518. Major Facilitator (Mfs) Tcdb:2.A.18.6.3, periplasmatic
   L-glutamate [periplasm] + Sodium [periplasm] -> L-glutamate [cytosol] + Sodium [cytosol]

519. Glycyl-L-asparagine diffusion extracellular to periplasm
   Glycyl-L-asparagine [extracellular space] <-> Glycyl-L-asparagine [periplasm]

520. Glycyl-L-asparagine transport via ABC system, periplasmatic
   ATP [cytosol] + Glycyl-L-asparagine [periplasm] + H2O [cytosol] -> ADP [cytosol] + Glycyl-L-asparagine [cytosol] + H+ [cytosol] + phosphate [cytosol]

521. Glycyl-L-aspartate diffusion extracellular to periplasm
   Glycyl-L-aspartate [extracellular space] <-> Glycyl-L-aspartate [periplasm]

522. Glycyl-L-aspartate transport via ABC system, periplasmatic
   ATP [cytosol] + Glycyl-L-aspartate [periplasm] + H2O [cytosol] -> ADP [cytosol] + Glycyl-L-aspartate [cytosol] + H+ [cytosol] + phosphate [cytosol]

523. glycine betaine diffusion extracellular to periplasm
   glycine betaine [extracellular space] <-> glycine betaine [periplasm]

524. Glycine betaine transport via ABC system, periplasmatic
   ATP [cytosol] + glycine betaine [periplasm] + H2O [cytosol] -> ADP [cytosol] + glycine betaine [cytosol] + H+ [cytosol] + phosphate [cytosol]

525. Glycerol 3-phosphate diffusion extracellular to periplasm
   Glycerol 3-phosphate [extracellular space] <-> Glycerol 3-phosphate [periplasm]

526. sn-Glycerol 3-phosphate transport via ABC system, periplasmatic, EC 3.6.3.20
   ATP [cytosol] + Glycerol 3-phosphate [periplasm] + H2O [cytosol] -> ADP [cytosol] + Glycerol 3-phosphate [cytosol] + H+ [cytosol] + phosphate [cytosol]

527. glycerol-3-phosphate transport in via proton symport irreversible, periplasmatic
   Glycerol 3-phosphate [periplasm] + H+ [periplasm] -> Glycerol 3-phosphate [cytosol] + H+ [cytosol]

528. glycolate diffusion extracellular to periplasm
   glycolate [extracellular space] <-> glycolate [periplasm]

529. glycolate transport via proton symport, reversible, periplasmatic
   glycolate [periplasm] + H+ [periplasm] <-> glycolate [cytosol] + H+ [cytosol]

530. Gly-Cys diffusion extracellular to periplasm
   Gly-Cys [extracellular space] <-> Gly-Cys [periplasm]

531. Gly-Cys ABC transporter, periplasmatic
   ATP [cytosol] + Gly-Cys [periplasm] + H2O [cytosol] -> ADP [cytosol] + Gly-Cys [cytosol] + H+ [cytosol] + phosphate [cytosol]

532. Glycyl-L-glutamine diffusion extracellular to periplasm
   Glycyl-L-glutamine [extracellular space] <-> Glycyl-L-glutamine [periplasm]

533. Glycyl-L-glutamine transport via ABC system, periplasmatic
   ATP [cytosol] + Glycyl-L-glutamine [periplasm] + H2O [cytosol] -> ADP [cytosol] + Glycyl-L-glutamine [cytosol] + H+ [cytosol] + phosphate [cytosol]

534. Glycyl-L-glutamate diffusion extracellular to periplasm
   Glycyl-L-glutamate [extracellular space] <-> Glycyl-L-glutamate [periplasm]

535. Glycyl-L-glutamate transport via ABC system, periplasmatic
   ATP [cytosol] + Glycyl-L-glutamate [periplasm] + H2O [cytosol] -> ADP [cytosol] + Glycyl-L-glutamate [cytosol] + H+ [cytosol] + phosphate [cytosol]

536. Glycylleucine diffusion extracellular to periplasm
   Glycylleucine [extracellular space] <-> Glycylleucine [periplasm]

537. Transport of Glycylleucine by the Apical Pept1 Amino Acid Transporters, periplasmatic
   Glycylleucine [periplasm] + H+ [periplasm] -> Glycylleucine [cytosol] + H+ [cytosol]

538. Glycyl-L-methionine diffusion extracellular to periplasm
   Glycyl-L-methionine [extracellular space] <-> Glycyl-L-methionine [periplasm]

539. Glycyl-L-methionine transport via ABC system, periplasmatic
   ATP [cytosol] + Glycyl-L-methionine [periplasm] + H2O [cytosol] -> ADP [cytosol] + Glycyl-L-methionine [cytosol] + H+ [cytosol] + phosphate [cytosol]

540. Glycylphenylalanine diffusion extracellular to periplasm
   Glycylphenylalanine [extracellular space] <-> Glycylphenylalanine [periplasm]

541. Glycyl-L-phenylalanine transport via ABC system, periplasmatic
   ATP [cytosol] + Glycylphenylalanine [periplasm] + H2O [cytosol] -> ADP [cytosol] + Glycylphenylalanine [cytosol] + H+ [cytosol] + phosphate [cytosol]

542. Glycylproline diffusion extracellular to periplasm
   Glycylproline [extracellular space] <-> Glycylproline [periplasm]

543. Glycyl-L-proline transport via ABC system, periplasmatic
   ATP [cytosol] + Glycylproline [periplasm] + H2O [cytosol] -> ADP [cytosol] + Glycylproline [cytosol] + H+ [cytosol] + phosphate [cytosol]

544. Glycyl-L-tyrosine diffusion extracellular to periplasm
   Glycyl-L-tyrosine [extracellular space] <-> Glycyl-L-tyrosine [periplasm]

545. Glycyl-L-tyrosine transport via ABC system, periplasmatic
   ATP [cytosol] + Glycyl-L-tyrosine [periplasm] + H2O [cytosol] -> ADP [cytosol] + Glycyl-L-tyrosine [cytosol] + H+ [cytosol] + phosphate [cytosol]

546. Glycine diffusion extracellular to periplasm
   Glycine [extracellular space] <-> Glycine [periplasm]

547. Glycine Reversible Transport via Proton Symport, periplasmatic
   Glycine [periplasm] + H+ [periplasm] <-> Glycine [cytosol] + H+ [cytosol]

548. Gemfibrozil 1-O-Beta-Glucuronide diffusion extracellular to periplasm
   Gemfibrozil 1-O-Beta-Glucuronide [extracellular space] <-> Gemfibrozil 1-O-Beta-Glucuronide [periplasm]

549. Glucuronate transport in via proton symport Gemfibrozil 1-O-Beta-Glucuronide, periplasmatic
   Gemfibrozil 1-O-Beta-Glucuronide [periplasm] + H+ [periplasm] -> Gemfibrozil 1-O-Beta-Glucuronide [cytosol] + H+ [cytosol]

550. M3 Glucuronide diffusion extracellular to periplasm
   M3 Glucuronide [extracellular space] <-> M3 Glucuronide [periplasm]

551. Glucuronate transport in via proton symport M3 Glucuronide, periplasmatic
   M3 Glucuronide [periplasm] + H+ [periplasm] -> M3 Glucuronide [cytosol] + H+ [cytosol]

552. beta-glucuronidase reaction product export Gemfibrozil M3 (Benzoic Acid Metabolite), periplasmatic
   Gemfibrozil M3 (Benzoic Acid Metabolite) [cytosol] -> Gemfibrozil M3 (Benzoic Acid Metabolite) [periplasm]

553. Gemfibrozil M3 (Benzoic Acid Metabolite) diffusion extracellular to periplasm
   Gemfibrozil M3 (Benzoic Acid Metabolite) [extracellular space] <-> Gemfibrozil M3 (Benzoic Acid Metabolite) [periplasm]

554. M2 Glucuronide diffusion extracellular to periplasm
   M2 Glucuronide [extracellular space] <-> M2 Glucuronide [periplasm]

555. Glucuronate transport in via proton symport M2 Glucuronide, periplasmatic
   M2 Glucuronide [periplasm] + H+ [periplasm] -> M2 Glucuronide [cytosol] + H+ [cytosol]

556. beta-glucuronidase reaction product export Gemfibrozil M2 (Benzyl Alcohol Metabolite), periplasmatic
   Gemfibrozil M2 (Benzyl Alcohol Metabolite) [cytosol] -> Gemfibrozil M2 (Benzyl Alcohol Metabolite) [periplasm]

557. Gemfibrozil M2 (Benzyl Alcohol Metabolite) diffusion extracellular to periplasm
   Gemfibrozil M2 (Benzyl Alcohol Metabolite) [extracellular space] <-> Gemfibrozil M2 (Benzyl Alcohol Metabolite) [periplasm]

558. M1 Glucuronide diffusion extracellular to periplasm
   M1 Glucuronide [extracellular space] <-> M1 Glucuronide [periplasm]

559. Glucuronate transport in via proton symport M1 Glucuronide, periplasmatic
   M1 Glucuronide [periplasm] + H+ [periplasm] -> M1 Glucuronide [cytosol] + H+ [cytosol]

560. beta-glucuronidase reaction product export Gemfibrozil M1 (4-Ring Hydroxylated Metabolite), periplasmatic
   Gemfibrozil M1 (4-Ring Hydroxylated Metabolite) [cytosol] -> Gemfibrozil M1 (4-Ring Hydroxylated Metabolite) [periplasm]

561. Gemfibrozil M1 (4-Ring Hydroxylated Metabolite) diffusion extracellular to periplasm
   Gemfibrozil M1 (4-Ring Hydroxylated Metabolite) [extracellular space] <-> Gemfibrozil M1 (4-Ring Hydroxylated Metabolite) [periplasm]

562. beta-glucuronidase reaction product export Gemfibrozil, periplasmatic
   Gemfibrozil [cytosol] -> Gemfibrozil [periplasm]

563. Gemfibrozil diffusion extracellular to periplasm
   Gemfibrozil [extracellular space] <-> Gemfibrozil [periplasm]

564. Guanosine diffusion extracellular to periplasm
   Guanosine [extracellular space] <-> Guanosine [periplasm]

565. Guanosine Transport in via Proton Symport Reversible, periplasmatic
   Guanosine [periplasm] + H+ [periplasm] <-> Guanosine [cytosol] + H+ [cytosol]

566. glucuronide-thiomethyl-acetaminophen conjugate diffusion extracellular to periplasm
   glucuronide-thiomethyl-acetaminophen conjugate [extracellular space] <-> glucuronide-thiomethyl-acetaminophen conjugate [periplasm]

567. Glucuronate transport in via proton symport glucuronide-thiomethyl-acetaminophen conjugate, periplasmatic
   glucuronide-thiomethyl-acetaminophen conjugate [periplasm] + H+ [periplasm] -> glucuronide-thiomethyl-acetaminophen conjugate [cytosol] + H+ [cytosol]

568. Water diffusion extracellular to periplasm
   H2O [extracellular space] <-> H2O [periplasm]

569. H2O Transport via Diffusion, periplasmatic
   H2O [periplasm] <-> H2O [cytosol]

570. Hydrogen sulfide diffusion extracellular to periplasm
   Hydrogen sulfide [extracellular space] <-> Hydrogen sulfide [periplasm]

571. h2s transport (diffusion), periplasmatic
   Hydrogen sulfide [periplasm] <-> Hydrogen sulfide [cytosol]

572. Hexadecanoate (n-C16:0) diffusion extracellular to periplasm
   Hexadecanoate (n-C16:0) [extracellular space] <-> Hexadecanoate (n-C16:0) [periplasm]

573. Hexadecanoate transport via proton symport, periplasmatic
   H+ [periplasm] + Hexadecanoate (n-C16:0) [periplasm] -> H+ [cytosol] + Hexadecanoate (n-C16:0) [cytosol]

574. hexanesulfonate diffusion extracellular to periplasm
   hexanesulfonate [extracellular space] <-> hexanesulfonate [periplasm]

575. hexanesulfonate transport via ABC system, periplasmatic
   ATP [cytosol] + H2O [cytosol] + hexanesulfonate [periplasm] -> ADP [cytosol] + H+ [cytosol] + hexanesulfonate [cytosol] + phosphate [cytosol]

576. Mercury (Hg+2) ABC transporter, periplasmatic
   ATP [cytosol] + H2O [cytosol] + Hg2+ [cytosol] -> ADP [cytosol] + H+ [cytosol] + Hg2+ [periplasm] + phosphate [cytosol]

577. Hg2+ diffusion extracellular to periplasm
   Hg2+ [extracellular space] <-> Hg2+ [periplasm]

578. L-histidine diffusion extracellular to periplasm
   L-histidine [extracellular space] <-> L-histidine [periplasm]

579. Transport of L-Histidine by Y+ Transporter, periplasmatic
   L-histidine [cytosol] <-> L-histidine [periplasm]

580. L-histidine transport via ABC system, periplasmatic, EC 3.6.3.21
   ATP [cytosol] + H2O [cytosol] + L-histidine [periplasm] -> ADP [cytosol] + H+ [cytosol] + L-histidine [cytosol] + phosphate [cytosol]

581. Hesperetin 3,7-Diglucuronide diffusion extracellular to periplasm
   Hesperetin 3,7-Diglucuronide [extracellular space] <-> Hesperetin 3,7-Diglucuronide [periplasm]

582. Glucuronate transport in via proton symport Hesperetin 3 7-Diglucuronide, periplasmatic
   H+ [periplasm] + Hesperetin 3,7-Diglucuronide [periplasm] -> H+ [cytosol] + Hesperetin 3,7-Diglucuronide [cytosol]

583. Hesperetin 3-O-Glucuronide 7-Sulfate diffusion extracellular to periplasm
   Hesperetin 3-O-Glucuronide 7-Sulfate [extracellular space] <-> Hesperetin 3-O-Glucuronide 7-Sulfate [periplasm]

584. Glucuronate transport in via proton symport Hesperetin 3-O-Glucuronide 7-Sulfate, periplasmatic
   H+ [periplasm] + Hesperetin 3-O-Glucuronide 7-Sulfate [periplasm] -> H+ [cytosol] + Hesperetin 3-O-Glucuronide 7-Sulfate [cytosol]

585. Hesperetin 3-O-Glucuronide (Aglycone Of Hesperidin) diffusion extracellular to periplasm
   Hesperetin 3-O-Glucuronide (Aglycone Of Hesperidin) [extracellular space] <-> Hesperetin 3-O-Glucuronide (Aglycone Of Hesperidin) [periplasm]

586. Glucuronate transport in via proton symport Hesperetin 3-O-Glucuronide (Aglycone Of Hesperidin), periplasmatic
   H+ [periplasm] + Hesperetin 3-O-Glucuronide (Aglycone Of Hesperidin) [periplasm] -> H+ [cytosol] + Hesperetin 3-O-Glucuronide (Aglycone Of Hesperidin) [cytosol]

587. beta-glucuronidase reaction product export Hesperetin 3-O-Glucuronide (Aglycone Of Hesperidin), periplasmatic
   Hesperetin 3-O-Glucuronide (Aglycone Of Hesperidin) [cytosol] -> Hesperetin 3-O-Glucuronide (Aglycone Of Hesperidin) [periplasm]

588. beta-glucuronidase reaction product export Hesperetin 3-O-Sulfate, periplasmatic
   Hesperetin 3-O-Sulfate [cytosol] -> Hesperetin 3-O-Sulfate [periplasm]

589. Hesperetin 3-O-Sulfate diffusion extracellular to periplasm
   Hesperetin 3-O-Sulfate [extracellular space] <-> Hesperetin 3-O-Sulfate [periplasm]

590. Hesperetin 7-O-Glucuronide 3-Sulfate diffusion extracellular to periplasm
   Hesperetin 7-O-Glucuronide 3-Sulfate [extracellular space] <-> Hesperetin 7-O-Glucuronide 3-Sulfate [periplasm]

591. Glucuronate transport in via proton symport Hesperetin 7-O-Glucuronide 3-Sulfate, periplasmatic
   H+ [periplasm] + Hesperetin 7-O-Glucuronide 3-Sulfate [periplasm] -> H+ [cytosol] + Hesperetin 7-O-Glucuronide 3-Sulfate [cytosol]

592. Hesperetin 7-O-Glucuronide (Aglycone Of Hesperidin) diffusion extracellular to periplasm
   Hesperetin 7-O-Glucuronide (Aglycone Of Hesperidin) [extracellular space] <-> Hesperetin 7-O-Glucuronide (Aglycone Of Hesperidin) [periplasm]

593. Glucuronate transport in via proton symport Hesperetin 7-O-Glucuronide (Aglycone Of Hesperidin), periplasmatic
   H+ [periplasm] + Hesperetin 7-O-Glucuronide (Aglycone Of Hesperidin) [periplasm] -> H+ [cytosol] + Hesperetin 7-O-Glucuronide (Aglycone Of Hesperidin) [cytosol]

594. beta-glucuronidase reaction product export Hesperetin 7-O-Glucuronide (Aglycone Of Hesperidin), periplasmatic
   Hesperetin 7-O-Glucuronide (Aglycone Of Hesperidin) [cytosol] -> Hesperetin 7-O-Glucuronide (Aglycone Of Hesperidin) [periplasm]

595. beta-glucuronidase reaction product export Hesperetin 7-O-Sulfate, periplasmatic
   Hesperetin 7-O-Sulfate [cytosol] -> Hesperetin 7-O-Sulfate [periplasm]

596. Hesperetin 7-O-Sulfate diffusion extracellular to periplasm
   Hesperetin 7-O-Sulfate [extracellular space] <-> Hesperetin 7-O-Sulfate [periplasm]

597. beta-glucuronidase reaction product export Hesperetin, periplasmatic
   Hesperetin [cytosol] -> Hesperetin [periplasm]

598. Hesperetin diffusion extracellular to periplasm
   Hesperetin [extracellular space] <-> Hesperetin [periplasm]

599. Hypoxanthine diffusion extracellular to periplasm
   Hypoxanthine [extracellular space] <-> Hypoxanthine [periplasm]

600. Hypoxanthine transport irreversible, periplasmatic
   Hypoxanthine [periplasm] -> Hypoxanthine [cytosol]

601. proton diffusion extracellular to periplasm
   H+ [extracellular space] <-> H+ [periplasm]

602. ibuprofen acyl glucuronide diffusion extracellular to periplasm
   ibuprofen acyl glucuronide [extracellular space] <-> ibuprofen acyl glucuronide [periplasm]

603. Glucuronate transport in via proton symport ibuprofen acyl glucuronide, periplasmatic
   H+ [periplasm] + ibuprofen acyl glucuronide [periplasm] -> H+ [cytosol] + ibuprofen acyl glucuronide [cytosol]

604. beta-glucuronidase reaction product export ibuprofen-S, periplasmatic
   ibuprofen-S [cytosol] -> ibuprofen-S [periplasm]

605. ibuprofen-S diffusion extracellular to periplasm
   ibuprofen-S [extracellular space] <-> ibuprofen-S [periplasm]

606. L-isoleucine diffusion extracellular to periplasm
   L-isoleucine [extracellular space] <-> L-isoleucine [periplasm]

607. L-isoleucine transport via ABC system, periplasmatic
   ATP [cytosol] + H2O [cytosol] + L-isoleucine [periplasm] -> ADP [cytosol] + H+ [cytosol] + L-isoleucine [cytosol] + phosphate [cytosol]

608. L-isoleucine reversible transport via proton symport, periplasmatic
   H+ [periplasm] + L-isoleucine [periplasm] <-> H+ [cytosol] + L-isoleucine [cytosol]

609. Transport of L-Isoleucine  via Sodium Symport, periplasmatic
   L-isoleucine [periplasm] + Sodium [periplasm] -> L-isoleucine [cytosol] + Sodium [cytosol]

610. Indomethacin Glucuronide diffusion extracellular to periplasm
   Indomethacin Glucuronide [extracellular space] <-> Indomethacin Glucuronide [periplasm]

611. Glucuronate transport in via proton symport Indomethacin Glucuronide, periplasmatic
   H+ [periplasm] + Indomethacin Glucuronide [periplasm] -> H+ [cytosol] + Indomethacin Glucuronide [cytosol]

612. beta-glucuronidase reaction product export Indomethacin, periplasmatic
   Indomethacin [cytosol] -> Indomethacin [periplasm]

613. Indomethacin diffusion extracellular to periplasm
   Indomethacin [extracellular space] <-> Indomethacin [periplasm]

614. Indole diffusion extracellular to periplasm
   Indole [extracellular space] <-> Indole [periplasm]

615. Indole transport via proton symport, reversible, periplasmatic
   H+ [periplasm] + Indole [periplasm] <-> H+ [cytosol] + Indole [cytosol]

616. Inosine diffusion extracellular to periplasm
   Inosine [extracellular space] <-> Inosine [periplasm]

617. Inosine Transport in via Proton Symport, Reversible, periplasmatic
   H+ [periplasm] + Inosine [periplasm] <-> H+ [cytosol] + Inosine [cytosol]

618. Indanyl Glucuronide M1 diffusion extracellular to periplasm
   Indanyl Glucuronide M1 [extracellular space] <-> Indanyl Glucuronide M1 [periplasm]

619. Glucuronate transport in via proton symport Indanyl Glucuronide M1, periplasmatic
   H+ [periplasm] + Indanyl Glucuronide M1 [periplasm] -> H+ [cytosol] + Indanyl Glucuronide M1 [cytosol]

620. beta-glucuronidase reaction product export Indinavir, periplasmatic
   Indinavir [cytosol] -> Indinavir [periplasm]

621. Indinavir diffusion extracellular to periplasm
   Indinavir [extracellular space] <-> Indinavir [periplasm]

622. Isethionic acid diffusion extracellular to periplasm
   Isethionic acid [extracellular space] <-> Isethionic acid [periplasm]

623. isethionate transport via ABC system, periplasmatic
   ATP [cytosol] + H2O [cytosol] + Isethionic acid [periplasm] -> ADP [cytosol] + H+ [cytosol] + Isethionic acid [cytosol] + phosphate [cytosol]

624. Isosorbide 5-Mononitrate 2-Beta-D-Glucuronide diffusion extracellular to periplasm
   Isosorbide 5-Mononitrate 2-Beta-D-Glucuronide [extracellular space] <-> Isosorbide 5-Mononitrate 2-Beta-D-Glucuronide [periplasm]

625. Glucuronate transport in via proton symport Isosorbide 5-Mononitrate 2-Beta-D-Glucuronide, periplasmatic
   H+ [periplasm] + Isosorbide 5-Mononitrate 2-Beta-D-Glucuronide [periplasm] -> H+ [cytosol] + Isosorbide 5-Mononitrate 2-Beta-D-Glucuronide [cytosol]

626. beta-glucuronidase reaction product export Isosorbide 5-Mononitrate, periplasmatic
   Isosorbide 5-Mononitrate [cytosol] -> Isosorbide 5-Mononitrate [periplasm]

627. Isosorbide 5-Mononitrate  diffusion extracellular to periplasm
   Isosorbide 5-Mononitrate [extracellular space] <-> Isosorbide 5-Mononitrate [periplasm]

628. Ketoprofen Glucuronide diffusion extracellular to periplasm
   Ketoprofen Glucuronide [extracellular space] <-> Ketoprofen Glucuronide [periplasm]

629. Glucuronate transport in via proton symport Ketoprofen Glucuronide, periplasmatic
   H+ [periplasm] + Ketoprofen Glucuronide [periplasm] -> H+ [cytosol] + Ketoprofen Glucuronide [cytosol]

630. beta-glucuronidase reaction product export Ketoprofen (2-(3-Benzoylphenyl)Propionic Acid), periplasmatic
   Ketoprofen (2-(3-Benzoylphenyl)Propionic Acid) [cytosol] -> Ketoprofen (2-(3-Benzoylphenyl)Propionic Acid) [periplasm]

Subsystem: Transport, periplasmatic